Roseibacterium-elongatum (paromita98/RECONSTRUCTION-OF-GENOME-SCALE-METABOLIC-MODEL): isoprene biosynthesis II (engineered)
Organism: Roseicyclus elongatus
4 reactions and 5 genes.

- 2 Acetyl-CoA <-> CoA + Acetoacetyl-CoA in the cytosol. Acetyl-CoA:acetyl-CoA C-acetyltransferase (EC 2.3.1.9), encoded by NZ_CP004372_1_2277660_2278862 or NZ_CP004372_1_3500904_3502112 or NZ_CP004372_1_807003_805837 or NZ_CP004372_1_977995_976835.
- Isopentenyldiphosphate <-> DMAPP in the cytosol. Isopentenyl-diphosphate delta3-delta2-isomerase (EC 5.3.3.2), encoded by NZ_CP004372_1_1078274_1077777.
- Acetyl-CoA + Butyryl-CoA <-> CoA + 3-Oxohexanoyl-CoA in the cytosol. butanoyl-CoA:acetyl-CoA C-butanoyltransferase (EC 2.3.1.9, 2.3.1.16), encoded by NZ_CP004372_1_2277660_2278862.
- Isopentenyl phosphate <-> DMAP in the cytosol. Isopentenyl phosphate isomerase (EC 5.3.3.2), encoded by NZ_CP004372_1_1078274_1077777.